EMBL GEMs Enorma massiliensis phI: Alternate Carbon Metabolism
Organism: Enorma massiliensis phI
64 reactions and 49 genes.
The model file names no subsystems; reactions are grouped by the subsystem or pathway that their identifiers have in BiGG, VMH, KEGG or MetaCyc, so a group may be only a fragment of its pathway.

1. Arbutin 6-phosphate glucohydrolase, EC 3.2.1.86
   Arbutin 6-phosphate + H2O => D-Glucose 6-phosphate + Hydroquinone  (cytosol)
   Genes: HGEM_RS07445

2. Fructoselysine phosphate deglycase
   Fructoselysine Phosphate + H2O <=> D-Glucose 6-phosphate + L-Lysine  (cytosol)
   Genes: HGEM_RS03730

3. Phosphoglucomutase, EC 5.4.2.5
   D-Glucose 1-phosphate <=> D-Glucose 6-phosphate  (cytosol)
   Genes: HGEM_RS00005 or glmM or gpmI or HGEM_RS07140

4. Alpha,alpha-trehalose-phosphate synthase (UDP-forming), EC 2.4.1.15
   D-Glucose 6-phosphate + UDPglucose => H+ + Alpha,alpha'-Trehalose 6-phosphate + UDP  (cytosol)

5. Trehalose-6-phosphate hydrolase, EC 3.2.1.93
   H2O + Alpha,alpha'-Trehalose 6-phosphate => D-Glucose 6-phosphate + D-Glucose  (cytosol)
   Genes: HGEM_RS09330

6. Alcohol dehydrogenase (glycerol), EC 1.1.1.72
   D-Glyceraldehyde + H+ + Nicotinamide adenine dinucleotide - reduced <=> Glycerol + Nicotinamide adenine dinucleotide  (cytosol)

7. Glycerol kinase, EC 2.7.1.30
   ATP + Glycerol => ADP + Glycerol 3-phosphate + H+  (cytosol)
   Genes: glpK

8. Glycerol-3-phosphate dehydrogenase (NADP), EC 1.1.1.94
   Glycerol 3-phosphate + Nicotinamide adenine dinucleotide phosphate <=> Dihydroxyacetone phosphate + H+ + Nicotinamide adenine dinucleotide phosphate - reduced  (cytosol)
   Genes: HGEM_RS04990

9. Tagatose-bisphosphate aldolase, EC 4.1.2.40
   D-Tagatose 1,6-biphosphate <=> Dihydroxyacetone phosphate + Glyceraldehyde 3-phosphate  (cytosol)

10. Glycerol-3-phosphatase, EC 3.1.3.21
   Glycerol 3-phosphate + H2O => Glycerol + Phosphate  (cytosol)
   Genes: HGEM_RS03465 or HGEM_RS05840

11. Alcohol dehydrogenase (butanol), EC 1.1.1, 1.1.1.-
   Nicotinamide adenine dinucleotide + Butanol <=> Butanal + H+ + Nicotinamide adenine dinucleotide - reduced  (cytosol)
   Genes: adhE

12. Butyraldehyde:ferredoxin oxidoreductase
   Butanal + H2O + Ferredoxin (oxidized form 4:2) <=> Butyrate (n-C4:0) + 3 H+ + Ferredoxin (reduced form 4:2)  (cytosol)

13. Pyruvate synthase
   2-Oxobutanoate + Coenzyme A + Ferredoxin (oxidized form 4:2) <=> CO2 + H+ + Propanoyl-CoA + Ferredoxin (reduced form 4:2)  (cytosol)

14. Phosphate acetyltransferase, EC 2.3.1.8
   Phosphate + Propanoyl-CoA => Coenzyme A + Propanoyl phosphate  (cytosol)
   Genes: pta

15. Propionate kinase, EC 2.7.2.15
   ADP + Propanoyl phosphate <=> ATP + Propionate (n-C3:0)  (cytosol)
   Genes: HGEM_RS06080

16. Acetate-CoA ligase (ADP-forming), EC 6.2.1.13
   ATP + Coenzyme A + Propionate (n-C3:0) => ADP + Phosphate + Propanoyl-CoA  (cytosol)

17. Allantoate amidohydrolase, EC 3.5.3.9
   Allantoate + 2 H+ + 2 H2O => CO2 + 2 Ammonium + (-)-Ureidoglycolate  (cytosol)

18. Ureidoglycolate dehydrogenase, EC 1.1.1.350
   Nicotinamide adenine dinucleotide + (-)-Ureidoglycolate => H+ + Nicotinamide adenine dinucleotide - reduced + Oxalureate  (cytosol)
   Genes: allD

19. N-acetyl-D-mannosamine kinase, EC 2.7.1.60
   N-Acetyl-D-mannosamine + ATP => N-Acetyl-D-mannosamine 6-phosphate + ADP + H+  (cytosol)

20. N-acetylmannosamine 6-phosphate epimerase, EC 5.1.3.9
   N-Acetyl-D-mannosamine 6-phosphate <=> N-Acetyl-D-glucosamine 6-phosphate  (cytosol)
   Genes: HGEM_RS06595

21. N-acetylglucosamine-6-phosphate deacetylase, EC 3.5.1.25
   N-Acetyl-D-glucosamine 6-phosphate + H2O => Acetate + D-Glucosamine 6-phosphate  (cytosol)
   Genes: nagA

22. Glucosamine-6-phosphate deaminase, EC 3.5.99.6
   D-Glucosamine 6-phosphate + H2O => D-Fructose 6-phosphate + Ammonium  (cytosol)
   Genes: HGEM_RS07835 or nagB or HGEM_RS09430

23. D-fructose 6-phosphate phosphatase
   D-Fructose 6-phosphate + H2O => D-Fructose + Phosphate  (cytosol)
   Genes: HGEM_RS03465

24. Hexokinase (D-fructose:ATP), EC 2.7.1.4
   ATP + D-Fructose => ADP + D-Fructose 6-phosphate + H+  (cytosol)
   Genes: HGEM_RS01350

25. Mannose-6-phosphate isomerase, EC 5.3.1.8
   D-Mannose 6-phosphate <=> D-Fructose 6-phosphate  (cytosol)
   Genes: HGEM_RS02190

26. Arginine deiminase, EC 3.5.3.6
   L-Arginine + H2O => L-Citrulline + Ammonium  (cytosol)
   Genes: arcA

27. 6-phospho-beta-glucosidase
   H2O + 6pgg c => D-Glucose 6-phosphate + D-Glucose  (cytosol)
   Genes: HGEM_RS07445

28. 3,5-cyclic-nucleotide phosphodiesterase
   H2O + Cyclic diguanosine monophosphate => H+ + 5-Phosphoguanylyl(3->5)guanosine  (cytosol)
   Genes: HGEM_RS00280 or HGEM_RS07160 or WP_035100526.1

29. Fructose-1-phosphate kinase, EC 2.7.1.56
   ATP + D-Fructose 1-phosphate => ADP + D-Fructose 1,6-bisphosphate + H+  (cytosol)
   Genes: HGEM_RS04095 or HGEM_RS07890

30. Fructoselysine Kinase
   ATP + Fructoselysine => ADP + Fructoselysine Phosphate + H+  (cytosol)
   Genes: HGEM_RS03735

31. A-galactosidase (melibiose), EC 3.2.1.22
   H2O + Melibiose => D-Galactose + D-Glucose  (cytosol)
   Genes: HGEM_RS04415

32. Galactokinase, EC 2.7.1.6
   ATP + D-Galactose <=> ADP + Alpha-D-Galactose 1-phosphate + H+  (cytosol)
   Genes: HGEM_RS07785

33. Ketoinositol reductase
   Myo-Inositol + Nicotinamide adenine dinucleotide phosphate <=> H+ + Nicotinamide adenine dinucleotide phosphate - reduced + 2-Inosose  (cytosol)
   Genes: HGEM_RS02775 or HGEM_RS01060

34. Lactaldehyde dehydrogenase, EC 1.2.1.22
   H2O + L-Lactaldehyde + Nicotinamide adenine dinucleotide => 2 H+ + L-Lactate + Nicotinamide adenine dinucleotide - reduced  (cytosol)
   Genes: adhE

35. Lacaldehyde reductase (S-propane-1,2-diol forming), EC 1.1.1.77
   H+ + L-Lactaldehyde + Nicotinamide adenine dinucleotide - reduced <=> (S)-Propane-1,2-diol + Nicotinamide adenine dinucleotide  (cytosol)
   Genes: fucO

36. 2-methylcitrate dehydratase, EC 4.2.1.79
   2-Methylcitrate => Cis-2-Methylaconitate + H2O  (cytosol)

37. 2-methylisocitrate dehydratase, EC 4.2.1.99
   Cis-2-Methylaconitate + H2O <=> Methylisocitrate  (cytosol)
   Genes: acnA

38. Maltose trehalose isomerase, EC 5.4.99.16
   Trehalose <=> Maltose  (cytosol)
   Genes: WP_051008484.1

39. Amylomaltase (maltotriose), EC 2.4.1.25
   Maltose + Maltotriose => D-Glucose + Maltotetraose  (cytosol)
   Genes: malQ

40. Amylomaltase (maltotetraose), EC 2.4.1.25
   Maltose + Maltotetraose => D-Glucose + Maltopentaose  (cytosol)
   Genes: malQ

41. Amylomaltase (maltopentaose), EC 2.4.1.25
   Maltose + Maltopentaose => D-Glucose + Maltohexaose  (cytosol)
   Genes: malQ

42. Amylomaltase (maltohexaose), EC 2.4.1.25
   Maltose + Maltohexaose => D-Glucose + Maltoheptaose  (cytosol)
   Genes: malQ

43. Maltodextrin glucosidase (maltoheptaose), EC 3.2.1.20
   H2O + Maltoheptaose => D-Glucose + Maltohexaose  (cytosol)
   Genes: HGEM_RS09330

44. Maltodextrin glucosidase (maltohexaose), EC 3.2.1.20
   H2O + Maltohexaose => D-Glucose + Maltopentaose  (cytosol)
   Genes: HGEM_RS09330

45. Maltodextrin glucosidase (maltopentaose), EC 3.2.1.74
   H2O + Maltopentaose => D-Glucose + Maltotetraose  (cytosol)
   Genes: HGEM_RS09330

46. Maltodextrin glucosidase (maltotetraose)
   H2O + Maltotetraose => D-Glucose + Maltotriose  (cytosol)
   Genes: HGEM_RS09330

47. Maltodextrin glucosidase (maltotriose), EC 3.2.1.20
   H2O + Maltotriose => D-Glucose + Maltose  (cytosol)
   Genes: HGEM_RS09330

48. Maltodextrin phosphorylase (maltopentaose), EC 2.4.1.1
   Maltopentaose + Phosphate <=> D-Glucose 1-phosphate + Maltotetraose  (cytosol)
   Genes: HGEM_RS04400

49. Maltodextrin phosphorylase (maltohexaose), EC 2.4.1.1
   Maltohexaose + Phosphate <=> D-Glucose 1-phosphate + Maltopentaose  (cytosol)
   Genes: HGEM_RS04400

50. Maltodextrin phosphorylase (maltoheptaose), EC 2.4.1.1
   Maltoheptaose + Phosphate <=> D-Glucose 1-phosphate + Maltohexaose  (cytosol)
   Genes: HGEM_RS04400

51. 2-Oxobutanoate formate lyase, EC 2.3.1.54
   2-Oxobutanoate + Coenzyme A => Formate + Propanoyl-CoA  (cytosol)
   Genes: pflB or (pflB and pflA)

52. Phosphofructokinase, EC 2.7.1.56
   ATP + D-Tagatose 6-phosphate => ADP + H+ + D-Tagatose 1,6-biphosphate  (cytosol)
   Genes: HGEM_RS07875

53. Phosphoglycolate phosphatase, EC 3.1.3.18
   2-Phosphoglycolate + H2O => Glycolate + Phosphate  (cytosol)
   Genes: HGEM_RS00955 or HGEM_RS06390 or HGEM_RS06400 or HGEM_RS07360

54. Glycolate oxidase
   Glycolate + Ubiquinone-8 => Glyoxylate + Ubiquinol-8  (cytosol)

55. Phosphomannomutase, EC 5.4.2.8
   D-Mannose 1-phosphate <=> D-Mannose 6-phosphate  (cytosol)
   Genes: HGEM_RS00005 or HGEM_RS00240

56. Mannose 6-phosphate phosphatase
   H2O + D-Mannose 6-phosphate => D-Mannose + Phosphate  (cytosol)
   Genes: HGEM_RS03465

57. Phosphopentomutase, EC 5.4.2, 5.4.2.2, 5.4.2.7
   Alpha-D-Ribose 1-phosphate <=> Alpha-D-Ribose 5-phosphate  (cytosol)
   Genes: HGEM_RS00005 or HGEM_RS07585

58. Ribose 5-phosphate phosphatase
   H2O + Alpha-D-Ribose 5-phosphate => Phosphate + D-Ribose  (cytosol)
   Genes: HGEM_RS03465

59. Ribokinase, EC 2.7.1.15
   ATP + D-Ribose => ADP + H+ + Alpha-D-Ribose 5-phosphate  (cytosol)

60. Phosphopentomutase 2 (deoxyribose), EC 5.4.2.7
   2-Deoxy-D-ribose 1-phosphate <=> 2-Deoxy-D-ribose 5-phosphate  (cytosol)
   Genes: HGEM_RS07585

61. Deoxyribose-phosphate aldolase, EC 4.1.2.4
   2-Deoxy-D-ribose 5-phosphate => Acetaldehyde + Glyceraldehyde 3-phosphate  (cytosol)
   Genes: deoC or deoC or deoC

62. Sucrose hydrolyzing enzyme, EC 3.2.1.48
   H2O + Sucrose => D-Fructose + D-Glucose  (cytosol)

63. Alpha,alpha-trehalase, EC 3.2.1.28
   H2O + Trehalose => 2 D-Glucose  (cytosol)

64. UDPglucose 4-epimerase, EC 5.1.3.2
   UDPglucose <=> UDPgalactose  (cytosol)
   Genes: galE

Genes: HGEM_RS07445, nagA, adhE, malQ, HGEM_RS06595, arcA, HGEM_RS00280, HGEM_RS07160, WP_035100526.1, deoC, HGEM_RS03465, HGEM_RS04095, HGEM_RS07890, HGEM_RS03730, HGEM_RS03735, HGEM_RS04990, HGEM_RS05840, HGEM_RS07835, nagB, HGEM_RS09430, HGEM_RS07785, HGEM_RS04415, glpK, HGEM_RS01350, HGEM_RS02775, HGEM_RS01060, fucO, HGEM_RS02190, acnA, HGEM_RS09330, HGEM_RS04400, WP_051008484.1, pflB, pflA, HGEM_RS07875, HGEM_RS00955, HGEM_RS06390, HGEM_RS06400, HGEM_RS07360, HGEM_RS00005, glmM, gpmI, HGEM_RS07140, HGEM_RS00240, HGEM_RS06080, HGEM_RS07585, pta, galE, allD